Starch and sucrose metabolism in Streptococcus pyogenes MGAS315
Subsystem of AGORA2 Streptococcus pyogenes MGAS315, a genome-scale metabolic model of Streptococcus pyogenes MGAS315, version 2.01. It holds 14 reactions and 5 genes.

- Maltose + maltotriose -> D-glucose + Maltotetraose in the cytosol. Amylomaltase (maltotriose) (EC 2.4.1.25), encoded by SPYM3_RS05240.
- Water + alpha-Methyl-D-glucoside <-> D-glucose + methanol in the cytosol. beta-glucosidase (methyl-alpha-D-glucoside) (EC 3.2.1.21), encoded by SPYM3_RS05350 or SPYM3_RS06750.
- Water + beta-Methylglucoside <-> D-glucose + methanol in the cytosol. beta-glucosidase (EC 3.2.1.21), encoded by SPYM3_RS05350 or SPYM3_RS06750.
- Maltose + Maltotetraose -> D-glucose + maltopentaose in the cytosol. Amylomaltase (maltotetraose) (EC 2.4.1.25), encoded by SPYM3_RS05240.
- Maltose + maltopentaose -> D-glucose + Maltohexaose in the cytosol. Amylomaltase (maltopentaose) (EC 2.4.1.25), encoded by SPYM3_RS05240.
- Maltose + Maltohexaose -> D-glucose + maltoheptaose in the cytosol. Amylomaltase (maltohexaose) (EC 2.4.1.25), encoded by SPYM3_RS05240.
- maltoheptaose + hydrogenphosphate <-> D-Glucose 1-phosphate + Maltohexaose in the cytosol. Maltodextrin phosphorylase (maltoheptaose) (EC 2.4.1.1), encoded by SPYM3_RS05235.
- maltopentaose + hydrogenphosphate <-> D-Glucose 1-phosphate + Maltotetraose in the cytosol. Maltodextrin phosphorylase (maltopentaose) (EC 2.4.1.1), encoded by SPYM3_RS05235.
- Maltohexaose + hydrogenphosphate <-> D-Glucose 1-phosphate + maltopentaose in the cytosol. Maltodextrin phosphorylase (maltohexaose) (EC 2.4.1.1), encoded by SPYM3_RS05235.
- cellobiose + Water -> 2 D-glucose in the cytosol. 1,4-beta-D-Glucan glucohydrolase (EC 3.2.1.21), encoded by SPYM3_RS06750 or SPYM3_RS05350.
- Water + Sucrose 6-phosphate -> D-Fructose + D-Glucose 6-phosphate in the cytosol. beta-fructofuranosidase (EC 3.2.1.26), no gene assigned.
- Glycogen + hydrogenphosphate -> D-Glucose 1-phosphate in the cytosol. glycogen phosphorylase, encoded by SPYM3_RS05235.
- Water + Maltose 6-phosphate -> D-Glucose 6-phosphate + D-glucose in the cytosol. maltose-6-phosphate hydrolase (EC 3.2.1.122), no gene assigned.
- Water + alpha,alpha-Trehalose 6-phosphate -> D-Glucose 6-phosphate + D-glucose in the cytosol. trehalose-6-phosphate hydrolase (EC 3.2.1.93), encoded by SPYM3_RS09265.

Genes: SPYM3_RS05240, SPYM3_RS06750, SPYM3_RS05350, SPYM3_RS05235, SPYM3_RS09265